Path2Models BMID000000140649: Reactions with no subsystem (part 4 of 4)
Organism: Desulfohalobium retbaense (strain DSM 5692)
568 reactions and 342 genes.

437. MNXR49865_i, EC 1.1.5.3
   glycerone phosphate + an electron-transfer-related quinol <=> an electron-transfer-related quinone + sn-glycerol 3-phosphate(2-)  (intracellular)
   Genes: MetaCyc_GHRJ_2149_MONOMER or MetaCyc_GHRJ_2150_MONOMER

438. RXN-13805
   hexadecanedioyl-CoA: C37H60N7O19P3S + sn-glycerol 3-phosphate(2-) <=> CoA + 1-C16:0-DCA-2-LPA: C19H35O9P  (intracellular)
   Genes: MetaCyc_GHRJ_1439_MONOMER

439. MNXR61742_i, EC 3.4.11.15, 3.4.11.20, 3.4.11.21, 3.4.11.3, 3.4.11.6, 3.4.18.1, 3.4.21.-, 3.4.21.1, 3.4.21.10, 3.4.21.100, 3.4.21.102, 3.4.21.103, 3.4.21.106, 3.4.21.107, 3.4.21.108, 3.4.21.109, 3.4.21.112, 3.4.21.117, 3.4.21.118, 3.4.21.12, 3.4.21.19, 3.4.21.2, 3.4.21.20, 3.4.21.25, 3.4.21.26, 3.4.21.3, 3.4.21.34, 3.4.21.35, 3.4.21.36, 3.4.21.37, 3.4.21.39, 3.4.21.4, 3.4.21.48, 3.4.21.49, 3.4.21.50, 3.4.21.53, 3.4.21.57, 3.4.21.59, 3.4.21.61, 3.4.21.62, 3.4.21.63, 3.4.21.64, 3.4.21.65, 3.4.21.66, 3.4.21.67, 3.4.21.70, 3.4.21.71, 3.4.21.76, 3.4.21.78, 3.4.21.79, 3.4.21.80, 3.4.21.81, 3.4.21.82, 3.4.21.90, 3.4.21.91, 3.4.21.92, 3.4.21.93, 3.4.21.94, 3.4.21.96, 3.4.21.97, 3.4.21.99, 3.4.22.1, 3.4.22.10, 3.4.22.15, 3.4.22.16, 3.4.22.2, 3.4.22.25, 3.4.22.27, 3.4.22.3, 3.4.22.30, 3.4.22.31, 3.4.22.32, 3.4.22.33, 3.4.22.34, 3.4.22.35, 3.4.22.37, 3.4.22.38, 3.4.22.39, 3.4.22.41, 3.4.22.42, 3.4.22.43, 3.4.22.44, 3.4.22.46, 3.4.22.47, 3.4.22.48, 3.4.22.50, 3.4.22.51, 3.4.22.52, 3.4.22.6, 3.4.22.67, 3.4.22.7, 3.4.22.8, 3.4.23.1, 3.4.23.12, 3.4.23.16, 3.4.23.18, 3.4.23.19, 3.4.23.2, 3.4.23.20, 3.4.23.21, 3.4.23.22, 3.4.23.23, 3.4.23.24, 3.4.23.25, 3.4.23.26, 3.4.23.28, 3.4.23.29, 3.4.23.3, 3.4.23.30, 3.4.23.31, 3.4.23.32, 3.4.23.34, 3.4.23.40, 3.4.23.41, 3.4.23.42, 3.4.23.44, 3.4.23.47, 3.4.23.49, 3.4.23.5, 3.4.24.1, 3.4.24.11, 3.4.24.12, 3.4.24.15, 3.4.24.17, 3.4.24.18, 3.4.24.20, 3.4.24.21, 3.4.24.22, 3.4.24.23, 3.4.24.24, 3.4.24.25, 3.4.24.26, 3.4.24.27, 3.4.24.28, 3.4.24.29, 3.4.24.30, 3.4.24.31, 3.4.24.33, 3.4.24.34, 3.4.24.35, 3.4.24.36, 3.4.24.37, 3.4.24.38, 3.4.24.39, 3.4.24.40, 3.4.24.41, 3.4.24.42, 3.4.24.43, 3.4.24.44, 3.4.24.45, 3.4.24.46, 3.4.24.47, 3.4.24.48, 3.4.24.49, 3.4.24.50, 3.4.24.51, 3.4.24.52, 3.4.24.53, 3.4.24.54, 3.4.24.6, 3.4.24.60, 3.4.24.61, 3.4.24.62, 3.4.24.63, 3.4.24.65, 3.4.24.66, 3.4.24.67, 3.4.24.69, 3.4.24.72, 3.4.24.73, 3.4.24.74, 3.4.24.78, 3.4.24.81, 3.4.24.83, 3.4.24.85, 3.4.25.1, 5.3.4.1
   protein polypeptide chain <=> a peptide  (intracellular)
   Genes: MetaCyc_GHRJ_2208_MONOMER or MetaCyc_GHRJ_516_MONOMER or MetaCyc_GHRJ_518_MONOMER or MetaCyc_GHRJ_1455_MONOMER or MetaCyc_GHRJ_852_MONOMER

440. MNXR61741_i, EC 3.4.11.-, 3.4.11.13, 3.4.11.22, 3.4.11.23
   H2O + protein polypeptide chain <=> an L-amino acid + a peptide  (intracellular)
   Genes: MetaCyc_GHRJ_773_MONOMER

441. MNXR61739_i, EC 3.4.11.1, 3.4.11.14, 3.4.11.16, 3.4.11.9, 3.4.16.5, 3.4.17.1, 3.4.17.18, 3.4.17.19
   H2O + a peptide <=> an L-amino acid + a peptide  (intracellular)
   Genes: MetaCyc_GHRJ_773_MONOMER

442. MNXR61809_i, EC 3.4.24.57
   H2O + a O-sialoglycoprotein <=> a peptide  (intracellular)
   Genes: MetaCyc_GHRJ_1950_MONOMER

443. MNXR61801_i, EC 3.4.23.43
   a cleaved type IV prepillin + a peptide <=> a type IV prepillin  (intracellular)
   Genes: MetaCyc_GHRJ_2467_MONOMER

444. MNXR62447_i, EC 3.4.24.84
   a peptide + a protein c-terminal S-farnesyl-L-cysteine <=> a protein S-farnesyl-L-cysteine  (intracellular)
   Genes: MetaCyc_GHRJ_2459_MONOMER

445. MNXR61806_i, EC 3.4.24.32, 3.5.1.28
   H2O + peptidoglycan <=> N-acetylmuramate + a peptide  (intracellular)
   Genes: MetaCyc_GHRJ_144_MONOMER

446. MNXR61786_i, EC 3.4.21.89
   H2O + a peptide with a leader sequence <=> a leader sequence + a peptide  (intracellular)
   Genes: MetaCyc_GHRJ_2305_MONOMER

447. MNXR1632_i, EC 2.1.1.64
   H(+) + S-adenosyl-L-homocysteine + ubiquinol-8 <=> S-adenosyl-L-methionine + 3-demethylubiquinol-8  (intracellular)

448. MNXR56999_i, EC 2.1.1.34
   H(+) + a 2'-O-methylguanosine18 in tRNA + S-adenosyl-L-homocysteine <=> S-adenosyl-L-methionine + a guanosine18 in tRNA  (intracellular)
   Genes: MetaCyc_GHRJ_2219_MONOMER

449. MNXR24313_i, EC 3.1.26.12
   a polycistronic tRNA precursor <=> a tRNA precursor with a 5' extension and a short 3' extension + a polycistronic tRNA precursor  (intracellular)

450. MNXR24306_i, EC 3.1.26.12
   a polycistronic tRNA precursor <=> a polycistronic tRNA precursor + a tRNA precursor with a 5' extension and a long 3' trailer  (intracellular)

451. NTP phosphohydrolase, EC 3.6.1.15, 3.6.4.13
   H2O + ribonucleoside triphosphate <=> 2 H(+) + ribonucleoside diphosphate + phosphate  (intracellular)
   Genes: MetaCyc_GHRJ_146_MONOMER

452. MNXR22237_i, EC 3.1.1.1
   H2O + an all-trans-retinyl ester <=> oleate + all-trans-retinol  (intracellular)
   Genes: MetaCyc_GHRJ_1736_MONOMER

453. MNXR62085_i, EC 2.4.2.29
   H(+) + queuine + a guanine34 in tRNA <=> guanine + queuosine at position 34 of a tRNA  (intracellular)
   Genes: MetaCyc_GHRJ_526_MONOMER

454. MNXR49556_i
   an epoxyqueuosine34 in tRNA <=> queuosine at position 34 of a tRNA  (intracellular)

455. MNXR24137_i, EC 3.2.2.27
   uracil + an AP(apurinic or apyrimidinic) site created by glycosylic bond cleavage <=> a DNA with uracil  (intracellular)
   Genes: MetaCyc_GHRJ_1357_MONOMER

456. MNXR61623_i, EC 2.8.3.9
   acetoacetate + butanoyl-CoA <=> butyrate + acetoacetyl-CoA  (intracellular)

457. MNXR444_i, EC 4.2.1.3
   H2O + cis-aconitate(3-) <=> D-threo-isocitrate(3-)  (intracellular)
   Genes: MetaCyc_GHRJ_1809_MONOMER

458. RXN-14047
   citrate <=> D-threo-isocitrate(3-)  (intracellular)
   Genes: MetaCyc_GHRJ_1809_MONOMER

459. MNXR21002_i, EC 3.1.1.1
   H(+) + methanol + indole-3-acetate <=> methyl indole-3-acetate + H2O  (intracellular)
   Genes: MetaCyc_GHRJ_1736_MONOMER

460. MNXR62209_i, EC 3.1.1.1
   H2O + methyl (-)-jasmonate <=> H(+) + methanol + jasmonate  (intracellular)
   Genes: MetaCyc_GHRJ_1736_MONOMER

461. MNXR24752_i, EC 3.1.1.1
   H(+) + methanol + salicylate <=> methyl salicylate + H2O  (intracellular)
   Genes: MetaCyc_GHRJ_1736_MONOMER

462. R07462, EC 2.7.7.73
   C15814 <=> C15815  (intracellular)
   Genes: Dret_0729

463. R07465
   2-iminoacetate + C15815 + L-tyrosine zwitterion <=> 4-methyl-5-(2-phosphonatooxyethyl)thiazole(2-)  (intracellular)
   Genes: Dret_0727

464. R07464
   4-methyl-5-(2-phosphonatooxyethyl)thiazole(2-) <=> C15815 + 1-deoxy-D-xylulose 5-phosphate(2-) + L-tyrosine zwitterion  (intracellular)
   Genes: Dret_0727 or Dret_0728

465. citrate hydroxymutase, EC 4.2.1.3
   isocitrate(3-) <=> citrate  (intracellular)
   Genes: Dret_1771

466. 3-isopropylmalate dehydratase, EC 4.2.1.33
   (2S)-2-isopropylmalate(2-) <=> (2R,3S)-3-isopropylmalate(2-)  (intracellular)
   Genes: Dret_1458 or Dret_1457 or MetaCyc_GHRJ_1483_MONOMER or MetaCyc_GHRJ_1484_MONOMER

467. MNXR24324_i, EC 3.1.13.1
   AMP + RNase II substrate with no poly-A tail <=> RNase II poly-A substrate mRNA  (intracellular)
   Genes: MetaCyc_GHRJ_2341_MONOMER or MetaCyc_GHRJ_2184_MONOMER

468. MNXR2316_i, EC 6.3.3.2
   (6R)-5,10-methenyltetrahydrofolate + ADP + phosphate <=> (6S)-5-formyltetrahydrofolate(2-) + ATP  (intracellular)
   Genes: MetaCyc_GHRJ_1084_MONOMER

469. MNXR48354_i, EC 5.4.99.12
   a tRNA pseudouridine38-40 <=> a tRNA uridine38-40  (intracellular)
   Genes: MetaCyc_GHRJ_494_MONOMER or MetaCyc_GHRJ_1017_MONOMER or MetaCyc_GHRJ_2159_MONOMER

470. MNXR24190_i, EC 6.5.1.-
   a 3' half-tRNA molecule with a hydroxyl on its 5' end <=> a ligated tRNA  (intracellular)
   Genes: MetaCyc_GHRJ_992_MONOMER

471. Choline sulfate sulfohydrolase, EC 3.1.6.6
   H(+) + sulfate + choline <=> choline sulfate + H2O  (intracellular)
   Genes: MetaCyc_GHRJ_928_MONOMER

472. MNXR20180_i, EC 1.3.8.1
   crotonoyl-CoA(4-) + a reduced electron-transfer flavoprotein <=> an oxidized electron-transfer flavoprotein + butanoyl-CoA  (intracellular)

473. MNXR62778_i
   H(+) + H2O + N-methylmyosmine <=> H(+) + pseudooxynicotine  (intracellular)

474. MNXR61951_i, EC 2.4.1.-
   H(+) + dTDP + alpha-D-FucNAc4-(1->4)-beta-D-ManNAcA-(1->4)-D-GlcNAc-undecaprenyl diphosphate <=> beta-D-ManNAcA-(1->4)-alpha-D-GlcNAc-1-diphospho-ditrans,octacis-undecaprenol + dTDP-4-acetamido-4,6-dideoxy-D-galactose  (intracellular)

475. MNXR63871_i
   ADP + single-stranded DNA + phosphate <=> a supercoiled duplex DNA + ATP  (intracellular)
   Genes: MetaCyc_GHRJ_1119_MONOMER or MetaCyc_GHRJ_2018_MONOMER or MetaCyc_GHRJ_2050_MONOMER or MetaCyc_GHRJ_2460_MONOMER

476. D-glycero-beta-D-manno-heptose-7-phosphate aldose-ketose-isomerase, EC 5.3.1.28
   sedoheptulose 7-phosphate(2-) <=> D-glycero-D-manno-heptose 7-phosphate  (intracellular)
   Genes: MetaCyc_GHRJ_696_MONOMER

477. MNXR58824_i, EC 2.7.1.167
   H(+) + D-glycero-beta-D-manno-heptose 1,7-bisphosphate + ADP <=> D-glycero-D-manno-heptose 7-phosphate + ATP  (intracellular)
   Genes: MetaCyc_GHRJ_5_MONOMER

478. MNXR24087_i, EC 3.1.3.-
   H2O + a protein L-serine phosphate <=> a [protein]-L-serine + phosphate  (intracellular)
   Genes: MetaCyc_GHRJ_2414_MONOMER

479. MNXR63859_i, EC 3.1.11.5
   double-stranded DNA <=> a 5'-phosphooligonucleotide  (intracellular)
   Genes: MetaCyc_GHRJ_513_MONOMER

480. MNXR19655_i, EC 3.1.22.4
   DNA combined with exogenous DNA to form a recombinational junction <=> resolution of recombinational junction formation of two intact strands  (intracellular)
   Genes: MetaCyc_GHRJ_1154_MONOMER or MetaCyc_GHRJ_1784_MONOMER

481. MNXR63884_i, EC 3.2.1.33
   H2O + limit dextrin <=> alpha-maltotetraose + a debranched limit dextrin  (intracellular)
   Genes: MetaCyc_GHRJ_923_MONOMER

482. MNXR19762_i, EC 3.2.1.33
   beta-D-glucose + a debranched limit dextrin <=> a limit dextrin with short branches + H2O  (intracellular)

483. MNXR63669_i, EC 2.4.1.25
   limit dextrin <=> a limit dextrin with short branches  (intracellular)
   Genes: MetaCyc_GHRJ_41_MONOMER

484. MNXR37839_i, EC 2.4.1.1
   alpha-D-glucose 1-phosphate(2-) <=> a debranched limit dextrin + phosphate  (intracellular)
   Genes: MetaCyc_GHRJ_2218_MONOMER

485. MNXR39730_i, EC 2.4.1.25
   beta-D-glucose + alpha-maltotetraose <=> alpha-maltotriose + beta-maltose  (intracellular)
   Genes: MetaCyc_GHRJ_41_MONOMER

486. MNXR39720_i, EC 3.2.1.20
   H2O + alpha-maltotriose <=> beta-maltose + alpha-D-glucose  (intracellular)
   Genes: MetaCyc_GHRJ_35_MONOMER

487. MNXR62566_i, EC 2.4.1.25
   linear maltodextrin + alpha-D-glucose <=> linear maltodextrin + beta-maltose  (intracellular)
   Genes: MetaCyc_GHRJ_41_MONOMER

488. MNXR61837_i, EC 5.4.99.15
   linear maltodextrin <=> a maltooligosyl-trehalose  (intracellular)
   Genes: MetaCyc_GHRJ_39_MONOMER

489. MNXR61690_i, EC 3.2.1.141
   alpha,alpha-trehalose + linear maltodextrin <=> a maltooligosyl-trehalose  (intracellular)
   Genes: MetaCyc_GHRJ_34_MONOMER or MetaCyc_GHRJ_37_MONOMER

490. MNXR62565_i, EC 3.2.1.-
   starch + H2O <=> D-glucopyranose + linear maltodextrin + beta-maltose  (intracellular)
   Genes: MetaCyc_GHRJ_34_MONOMER

491. MNXR63227_i, EC 3.2.1.68
   H2O + glycogen <=> linear maltodextrin  (intracellular)
   Genes: MetaCyc_GHRJ_923_MONOMER

492. 1,4-alpha-D-Glucan:orthophosphate alpha-D-glucosyltransferase, EC 2.4.1.1
   linear maltodextrin + phosphate <=> linear maltodextrin + alpha-D-glucose 1-phosphate(2-)  (intracellular)
   Genes: MetaCyc_GHRJ_2218_MONOMER

493. alpha,alpha-trehalose:phosphate alpha-D-glucosyltransferase, EC 2.4.1.231
   alpha,alpha-trehalose + phosphate <=> alpha-D-glucose 1-phosphate(2-) + alpha-D-glucose  (intracellular)
   Genes: MetaCyc_GHRJ_35_MONOMER

494. MNXR61972_i, EC 2.4.1.21
   ADP + alpha-D-glucose <=> ADP-D-glucose + alpha-D-glucose  (intracellular)
   Genes: MetaCyc_GHRJ_829_MONOMER or MetaCyc_GHRJ_2021_MONOMER

495. MNXR22483_i, EC 2.4.1.25
   a long-linear glucan + alpha-D-glucose <=> a short glucan  (intracellular)
   Genes: MetaCyc_GHRJ_41_MONOMER

496. MNXR22480_i, EC 3.2.1.1
   H2O + a long-linear glucan <=> a short glucan  (intracellular)
   Genes: MetaCyc_GHRJ_34_MONOMER

497. MNXR14470_i, EC 3.2.1.-, 3.2.1.20, 3.2.1.3
   H2O + nigerose <=> 2 alpha-D-glucose  (intracellular)
   Genes: MetaCyc_GHRJ_38_MONOMER or MetaCyc_GHRJ_165_MONOMER or MetaCyc_GHRJ_1596_MONOMER

498. MNXR61734_i, EC 3.2.1.1, 3.2.1.98
   H2O + alpha-D-glucose <=> alpha-maltohexaose + alpha-D-glucose  (intracellular)
   Genes: MetaCyc_GHRJ_34_MONOMER

499. MNXR61869_i, EC 3.2.1.1
   H2O + alpha-D-glucose <=> alpha-maltopentaose + alpha-D-glucose  (intracellular)
   Genes: MetaCyc_GHRJ_34_MONOMER

500. MNXR63885_i, EC 2.4.1.1
   phosphate + alpha-D-glucose <=> alpha-D-glucose 1-phosphate(2-) + alpha-D-glucose  (intracellular)
   Genes: MetaCyc_GHRJ_2218_MONOMER

501. MNXR37313_i
   beta-D-glucose 1-phosphate(2-) <=> alpha-D-glucose 1-phosphate(2-)  (intracellular)

502. MNXR61973_i, EC 2.4.1.1
   limit dextrin + alpha-D-glucose 1-phosphate(2-) <=> glycogen + phosphate  (intracellular)
   Genes: MetaCyc_GHRJ_2218_MONOMER

503. MNXR37145_i, EC 2.4.1.1
   alpha-maltotetraose + alpha-D-glucose 1-phosphate(2-) <=> glycogen + phosphate  (intracellular)
   Genes: MetaCyc_GHRJ_2218_MONOMER

504. MNXR37629_i, EC 2.4.1.1
   a long-linear glucan + phosphate <=> a long-linear glucan + alpha-D-glucose 1-phosphate(2-)  (intracellular)
   Genes: MetaCyc_GHRJ_2218_MONOMER

505. MNXR37560_i, EC 2.4.1.1
   a linear malto-oligosaccharide + phosphate <=> a linear malto-oligosaccharide + alpha-D-glucose 1-phosphate(2-)  (intracellular)
   Genes: MetaCyc_GHRJ_2218_MONOMER

506. MNXR39737_i, EC 2.4.1.1
   alpha-maltotriose + alpha-D-glucose 1-phosphate(2-) <=> alpha-maltotetraose + phosphate  (intracellular)
   Genes: MetaCyc_GHRJ_2218_MONOMER

507. MNXR36980_i, EC 5.4.99.16
   alpha,alpha-trehalose <=> beta-maltose  (intracellular)
   Genes: MetaCyc_GHRJ_35_MONOMER

508. MNXR61672_i, EC 3.2.1.1
   starch + H2O <=> glucose + beta-maltose  (intracellular)
   Genes: MetaCyc_GHRJ_34_MONOMER

509. MNXR62592_i, EC 2.4.1.25
   alpha-maltotriose + glucan <=> D-glucopyranose + glucan  (intracellular)
   Genes: MetaCyc_GHRJ_41_MONOMER

510. MNXR63785_i
   H(+) + UDP + alpha,alpha-trehalose <=> D-glucopyranose + UDP-D-glucose(2-)  (intracellular)
   Genes: MetaCyc_GHRJ_35_MONOMER

511. MNXR63367_i, EC 2.4.1.11
   a glucosylated glycogenin + UDP <=> a glucosylated glycogenin + UDP-D-glucose(2-)  (intracellular)
   Genes: MetaCyc_GHRJ_829_MONOMER or MetaCyc_GHRJ_2021_MONOMER

512. MNXR9565_i, EC 1.14.11.34
   H(+) + H2O + guanidine + (S)-1-pyrroline-5-carboxylate <=> H(+) + N(omega)-hydroxyarginine  (intracellular)

513. MNXR61838_i, EC 5.99.1.3
   ATP + double-stranded DNA <=> a negatively supercoiled DNA + ADP + phosphate  (intracellular)
   Genes: MetaCyc_GHRJ_2532_MONOMER or MetaCyc_GHRJ_2533_MONOMER

514. MNXR20040_i, EC 5.99.1.2
   a negatively supercoiled DNA <=> a relaxed DNA  (intracellular)
   Genes: MetaCyc_GHRJ_85_MONOMER

515. MNXR24206_i, EC 2.7.7.-
   an insertion sequence element IS30 <=> an insertion sequence IS30 with integrated transposon  (intracellular)
   Genes: MetaCyc_GHRJ_2595_MONOMER or MetaCyc_GHRJ_377_MONOMER or MetaCyc_GHRJ_409_MONOMER

516. MNXR20947_i
   cyclic dehypoxanthinylfutalosinate <=> unknown + 1,4-dihydroxy-6-naphthoate  (intracellular)
   Genes: MetaCyc_GHRJ_2471_MONOMER

517. MNXR20946_i
   inosine + chorismate(2-) + unknown <=> futalosine  (intracellular)
   Genes: MetaCyc_GHRJ_1712_MONOMER

518. Adenosine 3',5'-bisphosphate 3'-phosphohydrolase, EC 3.1.3.7
   H2O + adenosine 3',5'-bisphosphate <=> AMP + phosphate  (intracellular)
   Genes: MetaCyc_GHRJ_364_MONOMER

519. D-arabinose-5-phosphate aldose-ketose-isomerase, EC 5.3.1.13
   D-arabinose 5-phosphate <=> D-ribulose 5-phosphate(2-)  (intracellular)
   Genes: MetaCyc_GHRJ_324_MONOMER

520. MNXR36807_i, EC 2.6.1.50
   1-ammonio-1-deoxy-scyllo-inositol + 2-oxoglutaramate <=> L-glutamine zwitterion + 2D-2,3,5/4,6-pentahydroxycyclohexanone  (intracellular)
   Genes: MetaCyc_GHRJ_282_MONOMER

521. MNXR56429_i, EC 3.1.3.3
   H(+) + serine zwitterion + phosphate <=> H(+) + O-phosphonatooxyserine(2-) + H2O  (intracellular)
   Genes: MetaCyc_GHRJ_266_MONOMER

522. MNXR24139_i, EC 3.2.2.23
   an AP(apurinic or apyrimidinic) site created by glycosylic bond cleavage <=> a damaged DNA (purine or pyrimidine)  (intracellular)
   Genes: MetaCyc_GHRJ_256_MONOMER

523. MNXR2850_i, EC 5.3.1.12
   D-galacturonate <=> D-tagaturonate  (intracellular)

524. MNXR24194_i, EC 5.99.1.-
   a DNA segment <=> a DNA segment in reverse orientation  (intracellular)
   Genes: MetaCyc_GHRJ_312_MONOMER

525. MNXR24228_i, EC 3.5.1.28
   GlcNAc-1,6-anhMurNAc-L-Ala-γ-D-Glu-DAP-D-Ala + H2O <=> N-acetyl-β-D-glucosamine(anhydrous)-N-acetylmuramate + L-alanyl-gamma-D-glutamyl-meso-diaminopimelate-D-alanine  (intracellular)
   Genes: MetaCyc_GHRJ_144_MONOMER

526. MNXR24435_i, EC 3.1.3.12
   trehalose-cis-keto-mono-mycolate + phosphate <=> 6-O-cis-keto-mycolyl-trehalose-6-phosphate + H2O  (intracellular)
   Genes: MetaCyc_GHRJ_1944_MONOMER

527. MNXR24432_i, EC 3.1.3.12
   alpha,alpha'-trehalose 6-mycolate + phosphate <=> 6-O-mycolyl-trehalose-6-phosphate + H2O  (intracellular)
   Genes: MetaCyc_GHRJ_1944_MONOMER

528. MNXR24436_i, EC 3.1.3.12
   trehalose-trans-keto-mono-mycolate + phosphate <=> 6-O-trans-keto-mycolyl-trehalose-6-phosphate + H2O  (intracellular)
   Genes: MetaCyc_GHRJ_1944_MONOMER

529. MNXR24433_i, EC 3.1.3.12
   trehalose-cis-methoxy-mono-mycolate + phosphate <=> 6-O-cis-methoxy-mycolyl-trehalose-6-phosphate + H2O  (intracellular)
   Genes: MetaCyc_GHRJ_1944_MONOMER

530. MNXR24434_i, EC 3.1.3.12
   trehalose-trans-methoxy-mono-mycolate + phosphate <=> 6-O-trans-methoxy-mycolyl-trehalose-6-phosphate + H2O  (intracellular)
   Genes: MetaCyc_GHRJ_1944_MONOMER

531. MNXR63873_i, EC 2.7.7.-
   single-stranded DNA <=> a short RNA Segment  (intracellular)
   Genes: MetaCyc_GHRJ_1936_MONOMER

532. MNXR20666_i, EC 3.1.3.48
   H2O + a protein-L-tyrosine phosphate <=> a [protein]-L-tyrosine + phosphate  (intracellular)
   Genes: MetaCyc_GHRJ_101_MONOMER or MetaCyc_GHRJ_1478_MONOMER or MetaCyc_GHRJ_1818_MONOMER

533. MNXR19964_i, EC 3.5.1.98
   N(6)-acetyl-L-lysine zwitterion + a deacetylated histone <=> an acetylated histone  (intracellular)
   Genes: MetaCyc_GHRJ_225_MONOMER

534. MNXR10991_i, EC 3.5.2.2
   H(+) + N-carbamoylglycine <=> hydantoin + H2O  (intracellular)
   Genes: MetaCyc_GHRJ_224_MONOMER

535. MNXR22021_i, EC 3.1.1.1
   H2O + salicyl-6-hydroxy-2-cyclohexene-on-oyl <=> H(+) + salicyl alcohol + 6-hydroxy-2-cyclohexen-one-carboxylate  (intracellular)
   Genes: MetaCyc_GHRJ_1736_MONOMER

536. MNXR22022_i, EC 3.1.1.1
   H2O + benzyl-6-hydroxy-2-cyclohexene-on-oyl <=> H(+) + benzyl alcohol + 6-hydroxy-2-cyclohexen-one-carboxylate  (intracellular)
   Genes: MetaCyc_GHRJ_1736_MONOMER

537. MNXR20822_i, EC 2.3.1.-
   a (R)-3-hydroxycerotoyl-[acp] <=> a trans-hexacos-2-enoyl-[acp] + H2O  (intracellular)

538. RXN-14026
   CMP + H2O <=> cytidine + phosphate  (intracellular)

539. MNXR62919_i, EC 3.1.3.27
   H2O + phosphatidylglycerophosphate (1-octadecenoyl(9Z), 2-palmitoyl) <=> phosphate + 1-18:1-2-16:0-phosphatidylglycerol  (intracellular)
   Genes: MetaCyc_GHRJ_1609_MONOMER

540. MNXR49662_i, EC 3.2.1.4
   cellodextrin <=> cellulose + H2O  (intracellular)
   Genes: MetaCyc_GHRJ_38_MONOMER or MetaCyc_GHRJ_165_MONOMER or MetaCyc_GHRJ_1543_MONOMER or MetaCyc_GHRJ_1596_MONOMER

541. MNXR49336_i, EC 5.2.1.8
   peptidylproline (ω = 180) <=> peptidylproline (ω = 0)  (intracellular)
   Genes: MetaCyc_GHRJ_436_MONOMER or MetaCyc_GHRJ_1268_MONOMER or MetaCyc_GHRJ_1810_MONOMER or MetaCyc_GHRJ_1354_MONOMER

542. MNXR19648_i, EC 3.1.21.2
   an AP(apurinic or apyrimidinic) site created by glycosylic bond cleavage <=> AP site removed from DNA  (intracellular)
   Genes: MetaCyc_GHRJ_1311_MONOMER

543. MNXR24544_i, EC 2.3.1.-
   a (R)-3-hydroxylignoceroyl-[acp] <=> a trans-tetracos-2-enoyl-[acp] + H2O  (intracellular)

544. MNXR24494_i, EC 2.3.1.-
   a (R)-3-hydroxyarachidoyl-[acp] <=> a trans-eicos-2-enoyl-[acp] + H2O  (intracellular)

545. MNXR22478_i, EC 3.2.1.1
   starch + H2O <=> a large-branched glucan  (intracellular)
   Genes: MetaCyc_GHRJ_34_MONOMER

546. MNXR20037_i, EC 5.3.3.14
   a cis-Δ3-decenoyl-[acp] <=> a trans-Δ2-decenoyl-[acp]  (intracellular)

547. MNXR24138_i, EC 4.2.99.18
   a DNA containing a apyrimidinic site <=> a damaged DNA pyrimidine  (intracellular)
   Genes: MetaCyc_GHRJ_841_MONOMER or MetaCyc_GHRJ_1086_MONOMER

548. MNXR20028_i, EC 4.2.99.18
   a 3'-terminal unsaturated sugar + a 5'-phosphopolynucleotide <=> a DNA containing abasic site  (intracellular)
   Genes: MetaCyc_GHRJ_841_MONOMER or MetaCyc_GHRJ_1086_MONOMER

549. MNXR22398_i
   2,3-diketogulonate <=> 2-carboxy-L-xylonolactone  (intracellular)

550. MNXR22399_i
   H2O + 2-carboxy-L-xylonolactone <=> H(+) + 2-carboxy-L-threo-pentonate  (intracellular)

551. MNXR22400_i
   cyclic- 3,4-O-oxalyl-L-threonate <=> cyclic-2,3-O-oxalyl-L-threonate  (intracellular)

552. MNXR61929_i, EC 4.1.99.3
   cyclobutadipyrimidine <=> DNA-Adjacent-Pyrimidines  (intracellular)
   Genes: MetaCyc_GHRJ_1347_MONOMER

553. MNXR62606_i, EC 3.1.1.29
   H2O + Asn-tRNA(Asn) <=> 2 H(+) + L-asparagine zwitterion + tRNA(Asn)  (intracellular)
   Genes: MetaCyc_GHRJ_857_MONOMER

554. MNXR61873_i, EC 3.1.1.29
   H2O + N-substituted aminoacyl-tRNA <=> an N-substituted amino acid + polynucleotide  (intracellular)
   Genes: MetaCyc_GHRJ_857_MONOMER

555. L-Leucyl-tRNA:protein leucyltransferase, EC 2.3.2.6
   Leu-tRNA(Leu) + protein polypeptide chain <=> L-leucyl-protein + polynucleotide  (intracellular)
   Genes: MetaCyc_GHRJ_1390_MONOMER

556. MNXR62348_i, EC 3.4.16.4
   a peptidoglycan dimer (meso-diaminopimelate containing) + 2 H2O <=> a peptidoglycan with D,D cross-links (meso-diaminopimelate containing) + 2 D-alanine zwitterion + Undecaprenyl diphosphate  (intracellular)
   Genes: MetaCyc_GHRJ_751_MONOMER

557. MNXR21182_i
   4 H2O + 2 a peptidoglycan dimer (mycobacteria) <=> H(+) + a peptidoglycan with D,D cross-links (mycobacteria) + 4 D-alanine zwitterion + ω, mono-trans,octa-cis-decaprenyl diphosphate  (intracellular)

558. MNXR21372_i, EC 2.4.1.-
   H(+) + ω, mono-trans,octa-cis-decaprenyl diphosphate + a peptidoglycan dimer (mycobacteria) <=> 2 N-acetylglucosamine--N-acetylmuramyl-(pentapeptide) pyrophosphoryl-decaprenol  (intracellular)

559. MNXR21181_i
   4 H2O + 2 a peptidoglycan dimer (mycobacteria) <=> H(+) + a peptidoglycan with L,D cross-links (mycobacteria) + 4 D-alanine zwitterion + ω, mono-trans,octa-cis-decaprenyl diphosphate  (intracellular)

560. MNXR61525_i, EC 2.4.1.129
   undecaprenyldiphosphonato-N-acetyl-(N-acetylglucosaminyl)muramoyl-L-alanyl-gamma-D-glutamyl-L-lysyl-D-alanyl-D-alanine + peptidoglycan <=> peptidoglycan + Undecaprenyl diphosphate  (intracellular)
   Genes: MetaCyc_GHRJ_751_MONOMER or MetaCyc_GHRJ_2274_MONOMER

561. MNXR62355_i, EC 2.4.1.129
   H(+) + a peptidoglycan dimer (tetrapeptide) + Undecaprenyl diphosphate <=> 2 N-acetylmuramoyl-L-alanyl-D-isoglutaminyl-N-(β-D-asparaginyl)-L-lysyl-D-alanine-diphosphoundecaprenyl-N-acetylglucosamine  (intracellular)
   Genes: MetaCyc_GHRJ_751_MONOMER or MetaCyc_GHRJ_2274_MONOMER

562. MNXR62347_i, EC 2.4.1.129
   H(+) + a peptidoglycan dimer (S. aureus) + Undecaprenyl diphosphate <=> 2 undecaprenyldiphospho-N-acetyl-(N-acetylglucosaminyl)muramoyl-L-alanyl-D-isoglutaminyl-(glycyl)5-L-lysyl-D-alanyl-D-alanine  (intracellular)
   Genes: MetaCyc_GHRJ_751_MONOMER or MetaCyc_GHRJ_2274_MONOMER

563. MNXR63920_i, EC 2.4.1.129
   H(+) + a peptidoglycan dimer (meso-diaminopimelate containing) + Undecaprenyl diphosphate <=> 2 N-acetylmuramoyl-L-alanyl-D-glutamyl-meso-2,6-diaminopimelyl-D-alanyl-D-alanine-diphosphoundecaprenyl-N-acetylglucosamine  (intracellular)
   Genes: MetaCyc_GHRJ_751_MONOMER or MetaCyc_GHRJ_2274_MONOMER

564. MNXR62357_i, EC 2.4.1.129
   H(+) + a peptidoglycan dimer (E. faeciums) + Undecaprenyl diphosphate <=> 2 N-acetylmuramoyl-L-alanyl-D-isoglutaminyl-N-(β-D-asparaginyl)-L-lysyl-D-alanyl-D-alanine-diphosphoundecaprenyl-N-acetylglucosamine  (intracellular)
   Genes: MetaCyc_GHRJ_751_MONOMER or MetaCyc_GHRJ_2274_MONOMER

565. BIOMASS_REACTION
   glycine + L-tyrosine zwitterion + L-aspartate(1-) + L-lysinium(1+) + L-threonine zwitterion + L-isoleucine zwitterion + L-leucine zwitterion + L-valine zwitterion + L-argininium(1+) + L-asparagine zwitterion + glutamate(1-) + L-glutamine zwitterion + L-proline + L-histidine zwitterion + L-alanine zwitterion + L-serine + L-cysteine zwitterion + L-methionine zwitterion + L-phenylalanine + L-tryptophan zwitterion + AMP + GMP(3-) + CMP + UMP(2-) + dAMP + dGMP(2-) + dCMP(2-) + dTMP + glycogen + ATP => ADP + phosphate + biomass  (biomass)

566. ATP:protein phosphotransferase, EC 2.7.1.13, 2.7.11.1, 2.7.11.10, 2.7.11.11, 2.7.11.12, 2.7.11.13, 2.7.11.17, 2.7.11.21, 2.7.11.22, 2.7.11.24, 2.7.11.25, 2.7.11.30, 2.7.11.8, 2.7.11.9, 2.7.12.1, 2.7.12.2
   ATP + protein polypeptide chain <=> a phosphoprotein + ADP  (intracellular)
   Genes: MetaCyc_GHRJ_1737_MONOMER or MetaCyc_GHRJ_2028_MONOMER or MetaCyc_GHRJ_2432_MONOMER

567. Phosphoprotein phosphohydrolase, EC 3.1.3.16
   H2O + a phosphoprotein <=> protein polypeptide chain + phosphate  (intracellular)
   Genes: MetaCyc_GHRJ_101_MONOMER

568. MNXR61518_i, EC 2.4.1.109
   a dolichyl β-D-mannosyl phosphate + protein polypeptide chain <=> a dolichyl phosphate + an O-D-mannosyl-protein  (intracellular)
   Genes: MetaCyc_GHRJ_325_MONOMER